Benzoxazinoid biosynthesis in Intrasporangium calvum (strain ATCC 23552 / DSM 43043 / JCM 3097 / NBRC 12989 / 7 KIP)
Subsystem of Path2Models BMID000000140455, a genome-scale metabolic model of Intrasporangium calvum (strain ATCC 23552 / DSM 43043 / JCM 3097 / NBRC 12989 / 7 KIP). It holds 1 reaction and 3 genes.
The model assigns no subsystems; reactions are grouped by the KEGG pathway of their KEGG reaction, so a group may be only a fragment of its pathway. Arrows are two-way because the pipeline did not curate directions.

- indole + D-glyceraldehyde 3-phosphate ⇌ (1S,2R)-1-C-(indol-3-yl)glycerol 3-phosphate(2-) in the intracellular. (1S,2R)-1-C-(indol-3-yl)glycerol 3-phosphate D-glyceraldehyde-3-phosphate-lyase (EC 4.1.2.8, 4.2.1.20), encoded by Intca_1642 or MetaCyc_GH9U_1670_MONOMER or MetaCyc_GH9U_1671_MONOMER.

Genes: Intca_1642, MetaCyc_GH9U_1670_MONOMER, MetaCyc_GH9U_1671_MONOMER